One subsystem of SRR9205688.asm1 (Gibbons-Lab/2021_microbiome_course_data), a genome-scale metabolic model of an organism or community that the file does not name: 4 reactions and 2 genes.
The model file names no subsystems; reactions are grouped by the subsystem or pathway that their identifiers have in BiGG, VMH, KEGG or MetaCyc, so a group may be only a fragment of its pathway.

1. Alpha-N-arabinofuranosidase
   Alpha-L-Arabinan (3 subunits) + 2 H2O => 3 L-Arabinose  (extracellular space)
   Genes: k141_45_21

2. D-arabinitol transport in via proton symporter
   D-Arabitol [extracellular space] + H+ [extracellular space] => D-Arabitol [cytosol] + H+ [cytosol]
   Genes: k141_24_203

3. D-arabitol dehydrogenase, EC 1.1.1.11
   D-Arabitol + Nicotinamide adenine dinucleotide <=> H+ + Nicotinamide adenine dinucleotide - reduced + D-Xylulose  (cytosol)

4. D-ribulokinase (D-ribulose), EC 2.7.1.16, 2.7.1.47
   ATP + D-Ribulose => ADP + H+ + D-Ribulose 5-phosphate  (cytosol)

Subsystem: Pentose and glucuronate interconversions